Nitrogen cycle - Malus sylvestris (European crab apple)
KEGG pathway msyl01310
Organism: Malus sylvestris (European crab apple) (Eukaryotes > Plants > Eudicots > Rose family)
Derived from the reference map by orthology, which does not show that the pathway is active here.
Class: Pathway map

[Assimilatory nitrate reduction, nitrate => ammonia (module M00531, complete in this genome)]
Step 1: Nitrate => Nitrite. Nitrite + NAD+ + H2O <=> Nitrate + NADH + H+ (R00794, EC 1.7.1.1, 1.7.1.2). Catalysed by nitrate reductase (NAD(P)H): LOC126603903 (126603903), LOC126632297 (126632297). Alternatively: Nitrite + NADP+ + H2O <=> Nitrate + NADPH + H+ (R00796, EC 1.7.1.2, 1.7.1.3). Catalysed by nitrate reductase (NAD(P)H): LOC126603903, LOC126632297.
Step 2: Nitrite => Ammonia. Ammonia + 2 H2O + 6 Oxidized ferredoxin <=> Nitrite + 6 Reduced ferredoxin + 6 H+ (R00790, EC 1.7.7.1). Catalysed by ferredoxin-nitrite reductase: NIR1 (126622412).

[Modules complete in this genome]
* Assimilatory nitrate reduction, nitrate => ammonia (M00531)
